One subsystem of AGORA2 Enterococcus faecalis ERV65, a genome-scale metabolic model of Enterococcus faecalis ERV65, version 2.01: 7 reactions and 1 gene.

1. Ferrochelatase, Cytosol
   Fe2+ + Protoporphyrin → 2 H+ + Protoheme  (cytosol)
   MetaNetX MNXR70157

2. glutamate-1-semialdehyde aminotransferase, EC 5.4.3.8
   L-Glutamate 1-semialdehyde ⇌ 5-Amino-4-oxopentanoate  (cytosol)
   MetaNetX MNXR2422

3. Porphobilinogen Synthase, EC 4.2.1.24
   2 5-Amino-4-oxopentanoate → 2 H2O + H+ + Porphobilinogen  (cytosol)
   Rhea 24067; KEGG R00036; MetaNetX MNXR103095

4. Hydroxymethylbilane Synthase, EC 2.5.1.61, 4.3.1.8
   H2O + 4 Porphobilinogen → Hydroxymethylbilane + 4 Ammonium  (cytosol)
   Rhea 13188; KEGG R00084; MetaNetX MNXR100658

5. Uroporphyrinogen-Iii Synthase, EC 4.2.1.75
   Hydroxymethylbilane → H2O + Uroporphyrinogen III  (cytosol)
   KEGG R03165; MetaNetX MNXR105139

6. Uroporphyrinogen Decarboxylase (Uroporphyrinogen Iii), EC 4.1.1.37
   4 H+ + Uroporphyrinogen III → 4 CO2 + Coproporphyrinogen III  (cytosol)
   KEGG R03197; MetaNetX MNXR105140

7. Coproporphyrinogen Oxidase (O2 Required), EC 1.3.3.3
   Coproporphyrinogen III + 2 H+ + O2 → 2 CO2 + 2 H2O + Protoporphyrinogen IX  (cytosol)
   Genes: HMPREF1337_RS15925
   Rhea 18260; KEGG R03220; MetaNetX MNXR96880

Subsystem: Heme synthesis